Pathway: Metabolic pathways - Escherichia coli O55:H7 RM12579 (EPEC) (part 2 of 9)
KEGG pathway elr01100
Organism: Escherichia coli O55:H7 RM12579 (EPEC) (Prokaryotes > Bacteria > Enterobacteria > Escherichia)
Genes are placed on KEGG's reference pathway by orthology. The organism may not use every step.
Only part of this genome's gene assignments is listed here.

[Pentose phosphate pathway (Pentose phosphate cycle) (module M00004, complete in this genome)]
(5) From the product of step 3: D-Ribulose 5-phosphate <=> D-Ribose 5-phosphate. D-Ribose 5-phosphate <=> D-Ribulose 5-phosphate (R01056, EC 5.3.1.6). Catalysed by ribose 5-phosphate isomerase A: ECO55CA74_17005.
(6) D-Ribose 5-phosphate + D-Xylulose 5-phosphate <=> Sedoheptulose 7-phosphate + D-Glyceraldehyde 3-phosphate. Sedoheptulose 7-phosphate + D-Glyceraldehyde 3-phosphate <=> D-Ribose 5-phosphate + D-Xylulose 5-phosphate (R01641, EC 2.2.1.1). Catalysed by transketolase: ECO55CA74_14785, ECO55CA74_17130.
(7) Sedoheptulose 7-phosphate + D-Glyceraldehyde 3-phosphate <=> D-Erythrose 4-phosphate + D-Fructose 6-phosphate (R08575, EC 2.2.1.2). Catalysed by transaldolase: ECO55CA74_00040, ECO55CA74_14780.
(8) D-Erythrose 4-phosphate + D-Xylulose 5-phosphate <=> D-Fructose 6-phosphate + D-Glyceraldehyde 3-phosphate. D-Fructose 6-phosphate + D-Glyceraldehyde 3-phosphate <=> D-Erythrose 4-phosphate + D-Xylulose 5-phosphate (R01067, EC 2.2.1.1). Catalysed by transketolase: ECO55CA74_14785, ECO55CA74_17130.
(9) D-Fructose 6-phosphate <=> alpha-D-Glucose 6-phosphate. alpha-D-Glucose 6-phosphate <=> D-Fructose 6-phosphate (R13199, EC 5.3.1.9). Catalysed by glucose-6-phosphate isomerase: pgi (ECO55CA74_23205).
(10) alpha-D-Glucose 6-phosphate <=> beta-D-Glucose 6-phosphate (R02739, EC 5.1.3.15, 5.3.1.9). Catalysed by glucose-6-phosphate 1-epimerase: ECO55CA74_10705; glucose-6-phosphate isomerase: pgi.

[Valine/isoleucine biosynthesis, pyruvate => valine / 2-oxobutanoate => isoleucine (module M00019, complete in this genome)]
(1) Pyruvate <=> (S)-2-Acetolactate. (S)-2-Acetolactate + CO2 <=> 2 Pyruvate (R00226, EC 2.2.1.6). Catalysed by acetolactate synthase I/II/III large subunit: ECO55CA74_00385, ECO55CA74_21435, ECO55CA74_21885; acetolactate synthase I/III small subunit: ilvH (ECO55CA74_00390), ECO55CA74_21430; acetolactate synthase II small subunit: ilvM (ECO55CA74_21890).
(2) (S)-2-Acetolactate <=> 3-Hydroxy-3-methyl-2-oxobutanoic acid (R05071, EC 1.1.1.86). Catalysed by ketol-acid reductoisomerase: ECO55CA74_21915.
(3) 3-Hydroxy-3-methyl-2-oxobutanoic acid => (R)-2,3-Dihydroxy-3-methylbutanoate. (R)-2,3-Dihydroxy-3-methylbutanoate + NADP+ <=> 3-Hydroxy-3-methyl-2-oxobutanoic acid + NADPH + H+ (R04440, EC 1.1.1.86). Catalysed by ketol-acid reductoisomerase: ECO55CA74_21915.
Alternative to steps 2-3: (S)-2-Acetolactate => (R)-2,3-Dihydroxy-3-methylbutanoate. (R)-2,3-Dihydroxy-3-methylbutanoate + NADP+ <=> (S)-2-Acetolactate + NADPH + H+ (R04439, EC 1.1.1.86). Catalysed by ketol-acid reductoisomerase: ECO55CA74_21915.
(4) (R)-2,3-Dihydroxy-3-methylbutanoate <=> 3-Methyl-2-oxobutanoic acid. (R)-2,3-Dihydroxy-3-methylbutanoate <=> 3-Methyl-2-oxobutanoic acid + H2O (R04441, EC 4.2.1.9). Catalysed by dihydroxy-acid dehydratase: ECO55CA74_21900.
(5) 3-Methyl-2-oxobutanoic acid <=> L-Valine. L-Valine + 2-Oxoglutarate <=> 3-Methyl-2-oxobutanoic acid + L-Glutamate (R01214, EC 2.6.1.42). Catalysed by branched-chain amino acid aminotransferase: ECO55CA74_21895.
(6) New starting compound: 2-Oxobutanoate <=> (S)-2-Aceto-2-hydroxybutanoate. Pyruvate + 2-Oxobutanoate <=> (S)-2-Aceto-2-hydroxybutanoate + CO2 (R08648, EC 2.2.1.6). Catalysed by acetolactate synthase I/II/III large subunit: ECO55CA74_00385, ECO55CA74_21435, ECO55CA74_21885; acetolactate synthase I/III small subunit: ilvH, ECO55CA74_21430; acetolactate synthase II small subunit: ilvM.
(7) (S)-2-Aceto-2-hydroxybutanoate <=> (R)-3-Hydroxy-3-methyl-2-oxopentanoate (R05069, EC 1.1.1.86). Catalysed by ketol-acid reductoisomerase: ECO55CA74_21915.
(8) (R)-3-Hydroxy-3-methyl-2-oxopentanoate => (R)-2,3-Dihydroxy-3-methylpentanoate. (R)-2,3-Dihydroxy-3-methylpentanoate + NADP+ <=> (R)-3-Hydroxy-3-methyl-2-oxopentanoate + NADPH + H+ (R05068, EC 1.1.1.86). Catalysed by ketol-acid reductoisomerase: ECO55CA74_21915.
(9) (R)-2,3-Dihydroxy-3-methylpentanoate <=> (S)-3-Methyl-2-oxopentanoic acid. (R)-2,3-Dihydroxy-3-methylpentanoate <=> (S)-3-Methyl-2-oxopentanoic acid + H2O (R05070, EC 4.2.1.9). Catalysed by dihydroxy-acid dehydratase: ECO55CA74_21900.
(10) (S)-3-Methyl-2-oxopentanoic acid <=> L-Isoleucine. L-Isoleucine + 2-Oxoglutarate <=> (S)-3-Methyl-2-oxopentanoic acid + L-Glutamate (R02199, EC 2.6.1.42). Catalysed by branched-chain amino acid aminotransferase: ECO55CA74_21895.

[Heme biosynthesis, plants and bacteria, glutamate => heme (module M00121, complete in this genome)]
(1) L-Glutamate <=> L-Glutamyl-tRNA(Glu). tRNA(Glu) + L-Glutamate + ATP <=> L-Glutamyl-tRNA(Glu) + Diphosphate + AMP (R05578, EC 6.1.1.17). Catalysed by glutamyl-tRNA synthetase: gltX (ECO55CA74_14540).
(2) L-Glutamyl-tRNA(Glu) <=> (S)-4-Amino-5-oxopentanoate. L-Glutamyl-tRNA(Glu) + NADPH + H+ <=> (S)-4-Amino-5-oxopentanoate + tRNA(Glu) + NADP+ (R04109, EC 1.2.1.70). Catalysed by glutamyl-tRNA reductase: hemA (ECO55CA74_07220).
(3) (S)-4-Amino-5-oxopentanoate <=> 5-Aminolevulinate. 5-Aminolevulinate <=> (S)-4-Amino-5-oxopentanoate (R02272, EC 5.4.3.8). Catalysed by glutamate-1-semialdehyde 2,1-aminomutase: ECO55CA74_00760.
(4) 5-Aminolevulinate <=> Porphobilinogen. 2 5-Aminolevulinate <=> Porphobilinogen + 2 H2O (R00036, EC 4.2.1.24). Catalysed by porphobilinogen synthase: ECO55CA74_02315.
(5) Porphobilinogen <=> Hydroxymethylbilane. 4 Porphobilinogen + H2O <=> Hydroxymethylbilane + 4 Ammonia (R00084, EC 2.5.1.61). Catalysed by hydroxymethylbilane synthase: hemC (ECO55CA74_22055).
(6) Hydroxymethylbilane <=> Uroporphyrinogen III. Hydroxymethylbilane <=> Uroporphyrinogen III + H2O (R03165, EC 4.2.1.75). Catalysed by uroporphyrinogen-III synthase: hemD (ECO55CA74_22050).
(7) Uroporphyrinogen III <=> Coproporphyrinogen III. Uroporphyrinogen III <=> Coproporphyrinogen III + 4 CO2 (R03197, EC 4.1.1.37). Catalysed by uroporphyrinogen decarboxylase: hemE (ECO55CA74_23045).
(8) Coproporphyrinogen III <=> Protoporphyrinogen IX. Coproporphyrinogen III + Oxygen <=> Protoporphyrinogen IX + 2 CO2 + 2 H2O (R03220, EC 1.3.3.3). Catalysed by coproporphyrinogen III oxidase: ECO55CA74_14685. Alternatively: Coproporphyrinogen III + 2 S-Adenosyl-L-methionine <=> Protoporphyrinogen IX + 2 CO2 + 2 L-Methionine + 2 5'-Deoxyadenosine (R06895, EC 1.3.98.3). Catalysed by oxygen-independent coproporphyrinogen III oxidase: ECO55CA74_22345.
(9) Protoporphyrinogen IX <=> Protoporphyrin. Protoporphyrinogen IX + 3 Quinone <=> Protoporphyrin + 3 Hydroquinone (R09489, EC 1.3.5.3). Catalysed by menaquinone-dependent protoporphyrinogen oxidase: hemG (ECO55CA74_22285).
(10) Protoporphyrin <=> Heme. Protoporphyrin + Fe2+ <=> Heme + 2 H+ (R00310, EC 4.98.1.1). Catalysed by protoporphyrin/coproporphyrin ferrochelatase: hemH (ECO55CA74_02865).

[Histidine biosynthesis, PRPP => histidine (module M00026, complete in this genome)]
(1) 5-Phospho-alpha-D-ribose 1-diphosphate <=> 1-(5-Phospho-D-ribosyl)-ATP. 1-(5-Phospho-D-ribosyl)-ATP + Diphosphate <=> ATP + 5-Phospho-alpha-D-ribose 1-diphosphate (R01071, EC 2.4.2.17). Catalysed by ATP phosphoribosyltransferase: hisG (ECO55CA74_12210).
(2) 1-(5-Phospho-D-ribosyl)-ATP <=> Phosphoribosyl-AMP. 1-(5-Phospho-D-ribosyl)-ATP + H2O <=> Phosphoribosyl-AMP + Diphosphate (R04035, EC 3.6.1.31). Catalysed by phosphoribosyl-AMP cyclohydrolase / phosphoribosyl-ATP pyrophosphohydrolase: ECO55CA74_12245.
(3) Phosphoribosyl-AMP <=> 5-(5-Phospho-D-ribosylaminoformimino)-1-(5-phosphoribosyl)-imidazole-4-carboxamide. Phosphoribosyl-AMP + H2O <=> 5-(5-Phospho-D-ribosylaminoformimino)-1-(5-phosphoribosyl)-imidazole-4-carboxamide (R04037, EC 3.5.4.19). Catalysed by phosphoribosyl-AMP cyclohydrolase / phosphoribosyl-ATP pyrophosphohydrolase: ECO55CA74_12245.
(4) 5-(5-Phospho-D-ribosylaminoformimino)-1-(5-phosphoribosyl)-imidazole-4-carboxamide <=> N-(5'-Phospho-D-1'-ribulosylformimino)-5-amino-1-(5''-phospho-D-ribosyl)-4-imidazolecarboxamide (R04640, EC 5.3.1.16). Catalysed by phosphoribosylformimino-5-aminoimidazole carboxamide ribotide isomerase: ECO55CA74_12235.
(5) N-(5'-Phospho-D-1'-ribulosylformimino)-5-amino-1-(5''-phospho-D-ribosyl)-4-imidazolecarboxamide <=> D-erythro-1-(Imidazol-4-yl)glycerol 3-phosphate. N-(5'-Phospho-D-1'-ribulosylformimino)-5-amino-1-(5''-phospho-D-ribosyl)-4-imidazolecarboxamide + L-Glutamine <=> D-erythro-1-(Imidazol-4-yl)glycerol 3-phosphate + 1-(5'-Phosphoribosyl)-5-amino-4-imidazolecarboxamide + L-Glutamate (R04558, EC 4.3.2.10). Catalysed by imidazole glycerol-phosphate synthase subunit HisF: ECO55CA74_12240; imidazole glycerol-phosphate synthase subunit HisH: hisH (ECO55CA74_12230).
(6) D-erythro-1-(Imidazol-4-yl)glycerol 3-phosphate <=> 3-(Imidazol-4-yl)-2-oxopropyl phosphate. D-erythro-1-(Imidazol-4-yl)glycerol 3-phosphate <=> 3-(Imidazol-4-yl)-2-oxopropyl phosphate + H2O (R03457, EC 4.2.1.19). Catalysed by imidazoleglycerol-phosphate dehydratase / histidinol-phosphatase: ECO55CA74_12225.
(7) 3-(Imidazol-4-yl)-2-oxopropyl phosphate <=> L-Histidinol phosphate. L-Histidinol phosphate + 2-Oxoglutarate <=> 3-(Imidazol-4-yl)-2-oxopropyl phosphate + L-Glutamate (R03243, EC 2.6.1.9). Catalysed by histidinol-phosphate aminotransferase: ECO55CA74_12220.
(8) L-Histidinol phosphate <=> L-Histidinol. L-Histidinol phosphate + H2O <=> L-Histidinol + Orthophosphate (R03013, EC 3.1.3.15). Catalysed by imidazoleglycerol-phosphate dehydratase / histidinol-phosphatase: ECO55CA74_12225.
(9) L-Histidinol <=> L-Histidinal. L-Histidinol + NAD+ <=> L-Histidinal + NADH + H+ (R03012, EC 1.1.1.23). Catalysed by histidinol dehydrogenase: hisD (ECO55CA74_12215).
(10) L-Histidinal <=> L-Histidine. L-Histidinal + H2O + NAD+ <=> L-Histidine + NADH + H+ (R01163, EC 1.1.1.23). Catalysed by histidinol dehydrogenase: hisD.

[KDO2-lipid A biosynthesis, Raetz pathway, LpxL-LpxM type (module M00060, complete in this genome)]
(1) UDP-N-acetyl-alpha-D-glucosamine <=> UDP-3-O-(3-hydroxytetradecanoyl)-N-acetylglucosamine. (3R)-3-Hydroxytetradecanoyl-[acyl-carrier protein] + UDP-N-acetyl-alpha-D-glucosamine <=> Acyl-carrier protein + UDP-3-O-(3-hydroxytetradecanoyl)-N-acetylglucosamine (R04567, EC 2.3.1.129). Catalysed by UDP-N-acetylglucosamine acyltransferase: ECO55CA74_00885.
(2) UDP-3-O-(3-hydroxytetradecanoyl)-N-acetylglucosamine <=> UDP-3-O-(3-hydroxytetradecanoyl)-D-glucosamine. UDP-3-O-(3-hydroxytetradecanoyl)-N-acetylglucosamine + H2O <=> UDP-3-O-(3-hydroxytetradecanoyl)-D-glucosamine + Acetate (R04587, EC 3.5.1.108). Catalysed by UDP-3-O-[3-hydroxymyristoyl] N-acetylglucosamine deacetylase: lpxC (ECO55CA74_00475).
(3) UDP-3-O-(3-hydroxytetradecanoyl)-D-glucosamine <=> UDP-2,3-bis(3-hydroxytetradecanoyl)glucosamine. UDP-3-O-(3-hydroxytetradecanoyl)-D-glucosamine + (3R)-3-Hydroxytetradecanoyl-[acyl-carrier protein] <=> UDP-2,3-bis(3-hydroxytetradecanoyl)glucosamine + Acyl-carrier protein (R04550, EC 2.3.1.191). Catalysed by UDP-3-O-[3-hydroxymyristoyl] glucosamine N-acyltransferase: lpxD (ECO55CA74_00875).
(4) UDP-2,3-bis(3-hydroxytetradecanoyl)glucosamine <=> Lipid X. UDP-2,3-bis(3-hydroxytetradecanoyl)glucosamine + H2O <=> UMP + Lipid X (R04549, EC 3.6.1.54). Catalysed by UDP-2,3-diacylglucosamine hydrolase: ECO55CA74_03145.
(5) UDP-2,3-bis(3-hydroxytetradecanoyl)glucosamine + Lipid X <=> Lipid A disaccharide. UDP-2,3-bis(3-hydroxytetradecanoyl)glucosamine + Lipid X <=> UDP + Lipid A disaccharide (R04606, EC 2.4.1.182). Catalysed by lipid-A-disaccharide synthase: lpxB (ECO55CA74_00890).
(6) Lipid A disaccharide <=> 2,3,2'3'-Tetrakis(3-hydroxytetradecanoyl)-D-glucosaminyl-1,6-beta-D-glucosamine 1,4'-bisphosphate. ATP + Lipid A disaccharide <=> ADP + 2,3,2'3'-Tetrakis(3-hydroxytetradecanoyl)-D-glucosaminyl-1,6-beta-D-glucosamine 1,4'-bisphosphate (R04657, EC 2.7.1.130). Catalysed by tetraacyldisaccharide 4'-kinase: lpxK (ECO55CA74_05600).
(7) 2,3,2'3'-Tetrakis(3-hydroxytetradecanoyl)-D-glucosaminyl-1,6-beta-D-glucosamine 1,4'-bisphosphate <=> 3-Deoxy-D-manno-octulosonyl-lipid IV(A). 2,3,2'3'-Tetrakis(3-hydroxytetradecanoyl)-D-glucosaminyl-1,6-beta-D-glucosamine 1,4'-bisphosphate + CMP-3-deoxy-D-manno-octulosonate <=> 3-Deoxy-D-manno-octulosonyl-lipid IV(A) + CMP (R04658, EC 2.4.99.12). Catalysed by 3-deoxy-D-manno-octulosonic-acid transferase: ECO55CA74_20950.
(8) 3-Deoxy-D-manno-octulosonyl-lipid IV(A) <=> KDO2-lipid IVA. 3-Deoxy-D-manno-octulosonyl-lipid IV(A) + CMP-3-deoxy-D-manno-octulosonate <=> KDO2-lipid IVA + CMP (R05074, EC 2.4.99.13). Catalysed by 3-deoxy-D-manno-octulosonic-acid transferase: ECO55CA74_20950.
(9) KDO2-lipid IVA <=> Lauroyl-KDO2-lipid IV(A). Dodecanoyl-[acyl-carrier protein] + KDO2-lipid IVA <=> Lauroyl-KDO2-lipid IV(A) + Acyl-carrier protein (R05146, EC 2.3.1.241). Catalysed by Kdo2-lipid IVA lauroyltransferase/acyltransferase: ECO55CA74_06405.
(10) Lauroyl-KDO2-lipid IV(A) <=> KDO2-lipid A. Tetradecanoyl-[acp] + Lauroyl-KDO2-lipid IV(A) <=> KDO2-lipid A + Acyl-carrier protein (R05075, EC 2.3.1.243). Catalysed by lauroyl-Kdo2-lipid IVA myristoyltransferase: ECO55CA74_11105.

[Glycolysis (Embden-Meyerhof pathway), glucose => pyruvate (module M00001, complete in this genome)]
(1) alpha-D-Glucose <=> alpha-D-Glucose 6-phosphate. ATP + alpha-D-Glucose <=> ADP + alpha-D-Glucose 6-phosphate (R01786, EC 2.7.1.2). Catalysed by glucokinase: glk (ECO55CA74_14490).
(2) alpha-D-Glucose 6-phosphate <=> D-Fructose 6-phosphate. Reaction R13199 (pgi), as in step 9 of module M00004.
(3) D-Fructose 6-phosphate <=> D-Fructose 1,6-bisphosphate. ATP + D-Fructose 6-phosphate <=> ADP + D-Fructose 1,6-bisphosphate (R00756, EC 2.7.1.11). Catalysed by 6-phosphofructokinase 1: ECO55CA74_22630; 6-phosphofructokinase 2: ECO55CA74_10410.
(4) D-Fructose 1,6-bisphosphate <=> Glycerone phosphate + D-Glyceraldehyde 3-phosphate (R01068, EC 4.1.2.13). Catalysed by fructose-bisphosphate aldolase, class II: ECO55CA74_17060, ECO55CA74_23540; fructose-bisphosphate aldolase, class I: ECO55CA74_12655.
(5) Glycerone phosphate <=> D-Glyceraldehyde 3-phosphate. D-Glyceraldehyde 3-phosphate <=> Glycerone phosphate (R01015, EC 5.3.1.1). Catalysed by triosephosphate isomerase (TIM): tpiA (ECO55CA74_22645).
(6) D-Glyceraldehyde 3-phosphate <=> 3-Phospho-D-glyceroyl phosphate. D-Glyceraldehyde 3-phosphate + Orthophosphate + NAD+ <=> 3-Phospho-D-glyceroyl phosphate + NADH + H+ (R01061, EC 1.2.1.12). Catalysed by glyceraldehyde 3-phosphate dehydrogenase (phosphorylating): ECO55CA74_08695, gapA (ECO55CA74_10700).
(7) 3-Phospho-D-glyceroyl phosphate <=> 3-Phospho-D-glycerate. ATP + 3-Phospho-D-glycerate <=> ADP + 3-Phospho-D-glyceroyl phosphate (R01512, EC 2.7.2.3). Catalysed by phosphoglycerate kinase: pgk (ECO55CA74_17065).
(8) 3-Phospho-D-glycerate <=> 2-Phospho-D-glycerate. 2-Phospho-D-glycerate <=> 3-Phospho-D-glycerate (R01518, EC 5.4.2.11, 5.4.2.12). Catalysed by 2,3-bisphosphoglycerate-dependent phosphoglycerate mutase: gpmA (ECO55CA74_04455); 2,3-bisphosphoglycerate-independent phosphoglycerate mutase: ECO55CA74_20855; 2,3-bisphosphoglycerate-dependent phosphoglycerate mutase: ECO55CA74_25060.
(9) 2-Phospho-D-glycerate <=> Phosphoenolpyruvate. 2-Phospho-D-glycerate <=> Phosphoenolpyruvate + H2O (R00658, EC 4.2.1.11). Catalysed by enolase 1/2/3: eno (ECO55CA74_16355).
(10) Phosphoenolpyruvate <=> Pyruvate. ATP + Pyruvate <=> ADP + Phosphoenolpyruvate (R00200, EC 2.7.1.40). Catalysed by pyruvate kinase: ECO55CA74_10175, ECO55CA74_11100.

[Lysine biosynthesis, succinyl-DAP pathway, aspartate => lysine (module M00016, complete in this genome)]
(1) L-Aspartate <=> 4-Phospho-L-aspartate. ATP + L-Aspartate <=> ADP + 4-Phospho-L-aspartate (R00480, EC 2.7.2.4). Catalysed by aspartate kinase: ECO55CA74_23200; bifunctional aspartokinase / homoserine dehydrogenase 1: thrA (ECO55CA74_00010); bifunctional aspartokinase / homoserine dehydrogenase 2: metL (ECO55CA74_22785).
(2) 4-Phospho-L-aspartate <=> L-Aspartate 4-semialdehyde. L-Aspartate 4-semialdehyde + Orthophosphate + NADP+ <=> 4-Phospho-L-aspartate + NADPH + H+ (R02291, EC 1.2.1.11). Catalysed by aspartate-semialdehyde dehydrogenase: ECO55CA74_19745.
(3) L-Aspartate 4-semialdehyde <=> (2S,4S)-4-Hydroxy-2,3,4,5-tetrahydrodipicolinate. L-Aspartate 4-semialdehyde + Pyruvate <=> (2S,4S)-4-Hydroxy-2,3,4,5-tetrahydrodipicolinate + H2O (R10147, EC 4.3.3.7). Catalysed by 4-hydroxy-tetrahydrodipicolinate synthase: ECO55CA74_14855.
(4) (2S,4S)-4-Hydroxy-2,3,4,5-tetrahydrodipicolinate <=> 2,3,4,5-Tetrahydrodipicolinate. 2,3,4,5-Tetrahydrodipicolinate + NAD+ + H2O <=> (2S,4S)-4-Hydroxy-2,3,4,5-tetrahydrodipicolinate + NADH + H+ (R04198, EC 1.17.1.8). Catalysed by 4-hydroxy-tetrahydrodipicolinate reductase: ECO55CA74_00155. Alternatively: 2,3,4,5-Tetrahydrodipicolinate + NADP+ + H2O <=> (2S,4S)-4-Hydroxy-2,3,4,5-tetrahydrodipicolinate + NADPH + H+ (R04199, EC 1.17.1.8). Catalysed by 4-hydroxy-tetrahydrodipicolinate reductase: ECO55CA74_00155.
(5) 2,3,4,5-Tetrahydrodipicolinate <=> N-Succinyl-2-L-amino-6-oxoheptanedioate. Succinyl-CoA + 2,3,4,5-Tetrahydrodipicolinate + H2O <=> CoA + N-Succinyl-2-L-amino-6-oxoheptanedioate (R04365, EC 2.3.1.117). Catalysed by 2,3,4,5-tetrahydropyridine-2,6-dicarboxylate N-succinyltransferase: dapD (ECO55CA74_00810).
(6) N-Succinyl-2-L-amino-6-oxoheptanedioate <=> N-Succinyl-LL-2,6-diaminoheptanedioate. N-Succinyl-LL-2,6-diaminoheptanedioate + 2-Oxoglutarate <=> N-Succinyl-2-L-amino-6-oxoheptanedioate + L-Glutamate (R04475, EC 2.6.1.17). Catalysed by acetylornithine/N-succinyldiaminopimelate aminotransferase: argD (ECO55CA74_19400).
(7) N-Succinyl-LL-2,6-diaminoheptanedioate <=> LL-2,6-Diaminoheptanedioate. N-Succinyl-LL-2,6-diaminoheptanedioate + H2O <=> Succinate + LL-2,6-Diaminoheptanedioate (R02734, EC 3.5.1.18). Catalysed by succinyl-diaminopimelate desuccinylase: ECO55CA74_14820.
(8) LL-2,6-Diaminoheptanedioate <=> meso-2,6-Diaminoheptanedioate (R02735, EC 5.1.1.7). Catalysed by diaminopimelate epimerase: dapF (ECO55CA74_22080).
(9) meso-2,6-Diaminoheptanedioate <=> L-Lysine. meso-2,6-Diaminoheptanedioate <=> L-Lysine + CO2 (R00451, EC 4.1.1.20). Catalysed by diaminopimelate decarboxylase: ECO55CA74_16645.

[Methionine biosynthesis, aspartate => homoserine => methionine (module M00017, complete in this genome)]
(1) L-Aspartate <=> 4-Phospho-L-aspartate. Reaction R00480 (ECO55CA74_23200, thrA, metL), as in step 1 of module M00016.
(2) 4-Phospho-L-aspartate <=> L-Aspartate 4-semialdehyde. Reaction R02291 (ECO55CA74_19745), as in step 2 of module M00016.
(3) L-Aspartate 4-semialdehyde <=> L-Homoserine. L-Homoserine + NAD+ <=> L-Aspartate 4-semialdehyde + NADH + H+ (R01773, EC 1.1.1.3). Catalysed by bifunctional aspartokinase / homoserine dehydrogenase 1: thrA; bifunctional aspartokinase / homoserine dehydrogenase 2: metL. Alternatively: L-Homoserine + NADP+ <=> L-Aspartate 4-semialdehyde + NADPH + H+ (R01775, EC 1.1.1.3). Catalysed by bifunctional aspartokinase / homoserine dehydrogenase 1: thrA; bifunctional aspartokinase / homoserine dehydrogenase 2: metL.
(4) L-Homoserine <=> O-Succinyl-L-homoserine. Succinyl-CoA + L-Homoserine <=> CoA + O-Succinyl-L-homoserine (R01777, EC 2.3.1.46). Catalysed by homoserine O-succinyltransferase/O-acetyltransferase: ECO55CA74_23100.
(5) O-Succinyl-L-homoserine <=> L-Cystathionine. O-Succinyl-L-homoserine + L-Cysteine <=> L-Cystathionine + Succinate (R03260, EC 2.5.1.48). Catalysed by cystathionine gamma-synthase: ECO55CA74_22780.
(6) From the product of step 3: L-Homoserine <=> O-Phospho-L-homoserine. ATP + L-Homoserine <=> ADP + O-Phospho-L-homoserine (R01771, EC 2.7.1.39). Catalysed by homoserine kinase: ECO55CA74_00015.
(7) O-Phospho-L-homoserine <=> L-Cystathionine. Reaction R13363.
(8) L-Cystathionine <=> L-Homocysteine. L-Cystathionine + H2O <=> L-Homocysteine + Ammonia + Pyruvate (R01286, EC 4.4.1.13). Catalysed by cysteine-S-conjugate beta-lyase: ECO55CA74_17785; cysteine-S-conjugate beta-lyase: ECO55CA74_09905.
(9) L-Homocysteine <=> L-Methionine. 5-Methyltetrahydrofolate + L-Homocysteine <=> Tetrahydrofolate + L-Methionine (R00946, EC 2.1.1.13). Catalysed by 5-methyltetrahydrofolate--homocysteine methyltransferase: metH (ECO55CA74_23135). Alternatively: 5-Methyltetrahydropteroyltri-L-glutamate + L-Homocysteine <=> Tetrahydropteroyltri-L-glutamate + L-Methionine (R04405, EC 2.1.1.14). Catalysed by 5-methyltetrahydropteroyltriglutamate--homocysteine methyltransferase: ECO55CA74_22190.

[Pimeloyl-ACP biosynthesis, BioC-BioH pathway, malonyl-ACP => pimeloyl-ACP (module M00572, complete in this genome)]
(1) Malonyl-[acyl-carrier protein] <=> Malonyl-[acp] methyl ester. S-Adenosyl-L-methionine + Malonyl-[acyl-carrier protein] <=> S-Adenosyl-L-homocysteine + Malonyl-[acp] methyl ester (R09543, EC 2.1.1.197). Catalysed by malonyl-CoA O-methyltransferase: ECO55CA74_04875.
(2) Malonyl-[acp] methyl ester <=> 3-Ketoglutaryl-[acp] methyl ester. Malonyl-[acp] methyl ester + Malonyl-[acyl-carrier protein] <=> 3-Ketoglutaryl-[acp] methyl ester + CO2 + Acyl-carrier protein (R10115, EC 2.3.1.179, 2.3.1.41). Catalysed by 3-oxoacyl-[acyl-carrier-protein] synthase I: ECO55CA74_14175, ECO55CA74_20040; 3-oxoacyl-[acyl-carrier-protein] synthase II: ECO55CA74_06610, ECO55CA74_20055.
(3) 3-Ketoglutaryl-[acp] methyl ester <=> 3-Hydroxyglutaryl-[acp] methyl ester. 3-Ketoglutaryl-[acp] methyl ester + NADPH + H+ <=> 3-Hydroxyglutaryl-[acp] methyl ester + NADP+ (R10116, EC 1.1.1.100). Catalysed by 3-oxoacyl-[acyl-carrier protein] reductase: fabG, ECO55CA74_20050.
(4) 3-Hydroxyglutaryl-[acp] methyl ester <=> Enoylglutaryl-[acp] methyl ester. 3-Hydroxyglutaryl-[acp] methyl ester <=> Enoylglutaryl-[acp] methyl ester + H2O (R10117, EC 4.2.1.59). Catalysed by 3-hydroxyacyl-[acyl-carrier-protein] dehydratase: fabZ.
(5) Enoylglutaryl-[acp] methyl ester <=> Glutaryl-[acp] methyl ester. Enoylglutaryl-[acp] methyl ester + NADPH + H+ <=> Glutaryl-[acp] methyl ester + NADP+ (R10118, EC 1.3.1.10). Catalysed by enoyl-[acyl-carrier protein] reductase I: ECO55CA74_07935.
(6) Glutaryl-[acp] methyl ester <=> 3-Ketopimeloyl-[acp] methyl ester. Glutaryl-[acp] methyl ester + Malonyl-[acyl-carrier protein] <=> 3-Ketopimeloyl-[acp] methyl ester + CO2 + Acyl-carrier protein (R10119, EC 2.3.1.179, 2.3.1.41). Catalysed by 3-oxoacyl-[acyl-carrier-protein] synthase I: ECO55CA74_14175, ECO55CA74_20040; 3-oxoacyl-[acyl-carrier-protein] synthase II: ECO55CA74_06610, ECO55CA74_20055.
(7) 3-Ketopimeloyl-[acp] methyl ester <=> 3-Hydroxypimeloyl-[acp] methyl ester. 3-Ketopimeloyl-[acp] methyl ester + NADPH + H+ <=> 3-Hydroxypimeloyl-[acp] methyl ester + NADP+ (R10120, EC 1.1.1.100). Catalysed by 3-oxoacyl-[acyl-carrier protein] reductase: fabG, ECO55CA74_20050.
(8) 3-Hydroxypimeloyl-[acp] methyl ester <=> Enoylpimeloyl-[acp] methyl ester. 3-Hydroxypimeloyl-[acp] methyl ester <=> Enoylpimeloyl-[acp] methyl ester + H2O (R10121, EC 4.2.1.59). Catalysed by 3-hydroxyacyl-[acyl-carrier-protein] dehydratase: fabZ.
(9) Enoylpimeloyl-[acp] methyl ester <=> Pimeloyl-[acyl-carrier protein] methyl ester. Enoylpimeloyl-[acp] methyl ester + NADPH + H+ <=> Pimeloyl-[acyl-carrier protein] methyl ester + NADP+ (R10122, EC 1.3.1.10). Catalysed by enoyl-[acyl-carrier protein] reductase I: ECO55CA74_07935.
(10) Pimeloyl-[acyl-carrier protein] methyl ester <=> Pimeloyl-[acyl-carrier protein]. Pimeloyl-[acyl-carrier protein] methyl ester + H2O <=> Pimeloyl-[acyl-carrier protein] + Methanol (R09725, EC 3.1.1.85). Catalysed by pimeloyl-[acyl-carrier protein] methyl ester esterase: ECO55CA74_19620.

[Riboflavin biosynthesis, plants and bacteria, GTP => riboflavin/FMN/FAD (module M00125, complete in this genome)]
(1) GTP <=> 2,5-Diamino-6-(5-phospho-D-ribosylamino)pyrimidin-4(3H)-one. GTP + 4 H2O <=> Formate + 2,5-Diamino-6-(5-phospho-D-ribosylamino)pyrimidin-4(3H)-one + 2 Orthophosphate (R00425, EC 3.5.4.25). Catalysed by GTP cyclohydrolase II: ribA (ECO55CA74_07875).
(2) 2,5-Diamino-6-(5-phospho-D-ribosylamino)pyrimidin-4(3H)-one <=> 5-Amino-6-(5'-phosphoribosylamino)uracil. 2,5-Diamino-6-(5-phospho-D-ribosylamino)pyrimidin-4(3H)-one + H2O <=> 5-Amino-6-(5'-phosphoribosylamino)uracil + Ammonia (R03459, EC 3.5.4.26). Catalysed by diaminohydroxyphosphoribosylaminopyrimidine deaminase / 5-amino-6-(5-phosphoribosylamino)uracil reductase: ribD (ECO55CA74_02545).
(3) 5-Amino-6-(5'-phosphoribosylamino)uracil <=> 5-Amino-6-(5'-phospho-D-ribitylamino)uracil. 5-Amino-6-(5'-phospho-D-ribitylamino)uracil + NADP+ <=> 5-Amino-6-(5'-phosphoribosylamino)uracil + NADPH + H+ (R03458, EC 1.1.1.193). Catalysed by diaminohydroxyphosphoribosylaminopyrimidine deaminase / 5-amino-6-(5-phosphoribosylamino)uracil reductase: ribD.
(4) 5-Amino-6-(5'-phospho-D-ribitylamino)uracil <=> 5-Amino-6-(1-D-ribitylamino)uracil. 5-Amino-6-(5'-phospho-D-ribitylamino)uracil + H2O <=> 5-Amino-6-(1-D-ribitylamino)uracil + Orthophosphate (R07280, EC 3.1.3.104). Catalysed by FMN hydrolase / 5-amino-6-(5-phospho-D-ribitylamino)uracil phosphatase: ECO55CA74_05225; FMN hydrolase / 5-amino-6-(5-phospho-D-ribitylamino)uracil phosphatase: ECO55CA74_22095.
(5) New starting compound: D-Ribulose 5-phosphate <=> L-3,4-Dihydroxybutan-2-one 4-phosphate. D-Ribulose 5-phosphate <=> L-3,4-Dihydroxybutan-2-one 4-phosphate + Formate (R07281, EC 4.1.99.12). Catalysed by 3,4-dihydroxy 2-butanone 4-phosphate synthase: ribB (ECO55CA74_17960).
(6) 5-Amino-6-(1-D-ribitylamino)uracil + L-3,4-Dihydroxybutan-2-one 4-phosphate <=> 6,7-Dimethyl-8-(D-ribityl)lumazine. 5-Amino-6-(1-D-ribitylamino)uracil + L-3,4-Dihydroxybutan-2-one 4-phosphate <=> 6,7-Dimethyl-8-(D-ribityl)lumazine + 2 H2O + Orthophosphate (R04457, EC 2.5.1.78). Catalysed by 6,7-dimethyl-8-ribityllumazine synthase: ribH (ECO55CA74_02550).
(7) 6,7-Dimethyl-8-(D-ribityl)lumazine <=> Riboflavin. 2 6,7-Dimethyl-8-(D-ribityl)lumazine <=> Riboflavin + 5-Amino-6-(1-D-ribitylamino)uracil (R00066, EC 2.5.1.9). Catalysed by riboflavin synthase: ECO55CA74_10115.
(8) Riboflavin <=> FMN. ATP + Riboflavin <=> ADP + FMN (R00549, EC 2.7.1.26). Catalysed by riboflavin kinase / FMN adenylyltransferase: ECO55CA74_00125.
(9) FMN <=> FAD. ATP + FMN <=> Diphosphate + FAD (R00161, EC 2.7.7.2). Catalysed by riboflavin kinase / FMN adenylyltransferase: ECO55CA74_00125.

[Menaquinone biosynthesis, chorismate (+ polyprenyl-PP) => menaquinol (module M00116, complete in this genome)]
(1) Chorismate <=> Isochorismate (R01717, EC 5.4.4.2). Catalysed by isochorismate synthase: ECO55CA74_03705; menaquinone-specific isochorismate synthase: ECO55CA74_13890.
(2) Isochorismate <=> 2-Succinyl-5-enolpyruvyl-6-hydroxy-3-cyclohexene-1-carboxylate. Isochorismate + 2-Oxoglutarate <=> 2-Succinyl-5-enolpyruvyl-6-hydroxy-3-cyclohexene-1-carboxylate + CO2 (R08165, EC 2.2.1.9). Catalysed by 2-succinyl-5-enolpyruvyl-6-hydroxy-3-cyclohexene-1-carboxylate synthase: ECO55CA74_13885.
(3) 2-Succinyl-5-enolpyruvyl-6-hydroxy-3-cyclohexene-1-carboxylate <=> (1R,6R)-6-Hydroxy-2-succinylcyclohexa-2,4-diene-1-carboxylate. 2-Succinyl-5-enolpyruvyl-6-hydroxy-3-cyclohexene-1-carboxylate <=> (1R,6R)-6-Hydroxy-2-succinylcyclohexa-2,4-diene-1-carboxylate + Pyruvate (R08166, EC 4.2.99.20). Catalysed by 2-succinyl-6-hydroxy-2,4-cyclohexadiene-1-carboxylate synthase: ECO55CA74_13880.
(4) (1R,6R)-6-Hydroxy-2-succinylcyclohexa-2,4-diene-1-carboxylate <=> 2-Succinylbenzoate. 2-Succinylbenzoate + H2O <=> (1R,6R)-6-Hydroxy-2-succinylcyclohexa-2,4-diene-1-carboxylate (R04031, EC 4.2.1.113). Catalysed by o-succinylbenzoate synthase: ECO55CA74_13870.
(5) 2-Succinylbenzoate <=> 2-Succinylbenzoyl-CoA. ATP + 2-Succinylbenzoate + CoA <=> AMP + Diphosphate + 2-Succinylbenzoyl-CoA (R04030, EC 6.2.1.26). Catalysed by o-succinylbenzoate---CoA ligase: ECO55CA74_13865.
(6) 2-Succinylbenzoyl-CoA <=> 1,4-Dihydroxy-2-naphthoyl-CoA. 2-Succinylbenzoyl-CoA <=> 1,4-Dihydroxy-2-naphthoyl-CoA + H2O (R07263, EC 4.1.3.36). Catalysed by naphthoate synthase: ECO55CA74_13875.
(7) 1,4-Dihydroxy-2-naphthoyl-CoA <=> 1,4-Dihydroxy-2-naphthoate. 1,4-Dihydroxy-2-naphthoyl-CoA + H2O <=> 1,4-Dihydroxy-2-naphthoate + CoA (R07262, EC 3.1.2.28). Catalysed by 1,4-dihydroxy-2-naphthoyl-CoA hydrolase: ECO55CA74_10225.
(8) 1,4-Dihydroxy-2-naphthoate + all-trans-Polyprenyl diphosphate <=> Demethylmenaquinol. all-trans-Polyprenyl diphosphate + 1,4-Dihydroxy-2-naphthoate <=> Demethylmenaquinol + Diphosphate + CO2 (R10757, EC 2.5.1.74). Catalysed by 1,4-dihydroxy-2-naphthoate polyprenyltransferase: ECO55CA74_22710.
(9) Demethylmenaquinol <=> Menaquinol. Demethylmenaquinol + S-Adenosyl-L-methionine <=> Menaquinol + S-Adenosyl-L-homocysteine (R09736, EC 2.1.1.163). Catalysed by demethylmenaquinone methyltransferase / 2-methoxy-6-polyprenyl-1,4-benzoquinol methylase: ubiE (ECO55CA74_22210).

[C5 isoprenoid biosynthesis, non-mevalonate pathway (module M00096, complete in this genome)]
(1) D-Glyceraldehyde 3-phosphate + Pyruvate <=> 1-Deoxy-D-xylulose 5-phosphate. Pyruvate + D-Glyceraldehyde 3-phosphate <=> 1-Deoxy-D-xylulose 5-phosphate + CO2 (R05636, EC 2.2.1.7). Catalysed by 1-deoxy-D-xylulose-5-phosphate synthase: ECO55CA74_02585.
(2) 1-Deoxy-D-xylulose 5-phosphate <=> 2-C-Methyl-D-erythritol 4-phosphate. 2-C-Methyl-D-erythritol 4-phosphate + NADP+ <=> 1-Deoxy-D-xylulose 5-phosphate + NADPH + H+ (R05688, EC 1.1.1.267). Catalysed by 1-deoxy-D-xylulose-5-phosphate reductoisomerase: ECO55CA74_00845.
(3) 2-C-Methyl-D-erythritol 4-phosphate <=> 4-(Cytidine 5'-diphospho)-2-C-methyl-D-erythritol. 2-C-Methyl-D-erythritol 4-phosphate + CTP <=> 4-(Cytidine 5'-diphospho)-2-C-methyl-D-erythritol + Diphosphate (R05633, EC 2.7.7.60). Catalysed by 2-C-methyl-D-erythritol 4-phosphate cytidylyltransferase: ispD (ECO55CA74_16165).
(4) 4-(Cytidine 5'-diphospho)-2-C-methyl-D-erythritol <=> 2-Phospho-4-(cytidine 5'-diphospho)-2-C-methyl-D-erythritol. 4-(Cytidine 5'-diphospho)-2-C-methyl-D-erythritol + ATP <=> 2-Phospho-4-(cytidine 5'-diphospho)-2-C-methyl-D-erythritol + ADP (R05634, EC 2.7.1.148). Catalysed by 4-diphosphocytidyl-2-C-methyl-D-erythritol kinase: ipk (ECO55CA74_07210).
(5) 2-Phospho-4-(cytidine 5'-diphospho)-2-C-methyl-D-erythritol <=> 2-C-Methyl-D-erythritol 2,4-cyclodiphosphate. 2-Phospho-4-(cytidine 5'-diphospho)-2-C-methyl-D-erythritol <=> 2-C-Methyl-D-erythritol 2,4-cyclodiphosphate + CMP (R05637, EC 4.6.1.12). Catalysed by 2-C-methyl-D-erythritol 2,4-cyclodiphosphate synthase: ispF (ECO55CA74_16160).
(6) 2-C-Methyl-D-erythritol 2,4-cyclodiphosphate <=> 1-Hydroxy-2-methyl-2-butenyl 4-diphosphate. 2-C-Methyl-D-erythritol 2,4-cyclodiphosphate + 2 Reduced ferredoxin <=> 1-Hydroxy-2-methyl-2-butenyl 4-diphosphate + H2O + 2 Oxidized ferredoxin (R08689, EC 1.17.7.1). Catalysed by (E)-4-hydroxy-3-methylbut-2-enyl-diphosphate synthase: ispG (ECO55CA74_15045). Alternatively: 1-Hydroxy-2-methyl-2-butenyl 4-diphosphate + H2O + Oxidized flavodoxin <=> 2-C-Methyl-D-erythritol 2,4-cyclodiphosphate + Reduced flavodoxin (R10859, EC 1.17.7.3). Catalysed by (E)-4-hydroxy-3-methylbut-2-enyl-diphosphate synthase: ispG.
(7) 1-Hydroxy-2-methyl-2-butenyl 4-diphosphate <=> Isopentenyl diphosphate. 1-Hydroxy-2-methyl-2-butenyl 4-diphosphate + 2 Reduced ferredoxin + 2 H+ <=> Isopentenyl diphosphate + 2 Oxidized ferredoxin + H2O (R05884, EC 1.17.7.4). Catalysed by 4-hydroxy-3-methylbut-2-en-1-yl diphosphate reductase: ispH (ECO55CA74_00145).
(8) Isopentenyl diphosphate <=> Dimethylallyl diphosphate (R01123, EC 5.3.3.2). Catalysed by isopentenyl-diphosphate Delta-isomerase: ECO55CA74_16890.

[Thiamine biosynthesis, prokaryotes, AIR (+ DXP/tyrosine) => TMP/TPP (module M00127, complete in this genome)]
(1) Sulfur-carrier protein <=> Adenylyl-[sulfur-carrier protein]. Sulfur-carrier protein + ATP <=> Adenylyl-[sulfur-carrier protein] + Diphosphate (R07459, EC 2.7.7.73). Catalysed by sulfur carrier protein ThiS adenylyltransferase: ECO55CA74_23020.
